Nucleotide interconversion in Bifidobacterium breve MCC 1114
Subsystem of AGORA2 Bifidobacterium breve MCC 1114, a genome-scale metabolic model of Bifidobacterium breve MCC 1114, version 2.01. It holds 38 reactions and 23 genes.

reaction | equation | compartment | EC | gene rule | PMID
ADK1: Adenylate Kinase | AMP + ATP <-> 2 ADP | cytosol | 2.7.4.3 | BBM1114_RS04845 | -
ADNCYC: Adenylate Cyclase | ATP -> 3,5-cyclic AMP(1-) + Diphosphate | cytosol | 4.6.1.1 | BBM1114_RS00930 or BBM1114_RS00930 | -
ADPRDP: ADPribose Diphosphatase | ADPribose + H2O -> AMP + 2 H+ + alpha-D-Ribose 5-phosphate | cytosol | 3.6.1.13 | BBM1114_RS09580 or BBM1114_RS09555 or BBM1114_RS02790 | -
ADSS: Adenylosuccinate Synthase | L-aspartate + GTP + IMP -> N6-(1,2-Dicarboxyethyl)-AMP + GDP + 2 H+ + phosphate | cytosol | 6.3.4.4 | BBM1114_RS01055 | -
BPNT: 3, 5-Bisphosphate Nucleotidase | H2O + adenosine 3,5-bismonophosphate(4-) -> AMP + phosphate | cytosol | 3.1.3.7, 3.1.3.97 | - | -
DGK1: Deoxyguanylate Kinase (dGMP:ATP) | ATP + dGMP <-> ADP + dGDP | cytosol | 2.7.4.12, 2.7.4.13, 2.7.4.8 | BBM1114_RS03625 | -
IMPD: IMP Dehydrogenase | H2O + IMP + NAD+ -> H+ + NADH + Xanthosine 5-phosphate | cytosol | 1.1.1.205 | BBM1114_RS05505 or BBM1114_RS08525 | -
GMPS2: GMP Synthase | ATP + L-glutamine + H2O + Xanthosine 5-phosphate -> AMP + L-glutamate + GMP + 2 H+ + Diphosphate | cytosol | 6.3.5.2 | BBM1114_RS00210 or BBM1114_RS07010 | -
GK1: Guanylate Kinase (GMP:ATP) | ATP + GMP <-> ADP + GDP | cytosol | 2.7.4.8 | BBM1114_RS03625 | -
GK2: guanylate kinase (GMPdATP) | dATP + GMP <-> dADP + GDP | cytosol | 2.7.4.8 | BBM1114_RS03625 | -
r0345: ATP:AMP Phosphotransferase Ec:2.7.4.11 | ATP + dAMP(2-) <-> ADP + dADP | cytosol | 2.7.4.11 | BBM1114_RS04845 | -
NTD9: 5-Nucleotidase (GMP) | GMP + H2O -> Guanosine + phosphate | cytosol | 3.1.3.5 | BBM1114_RS06220 | -
GNNUC: Guanosine ribohydrolase | Guanosine + H2O -> Guanine + D-ribose | cytosol | 3.2.2.1 | BBM1114_RS05905 or BBM1114_RS07050 | -
NTD10: 5-Nucleotidase (XMP) | H2O + Xanthosine 5-phosphate -> phosphate + xanthosine | cytosol | 3.1.3.5 | BBM1114_RS06220 | -
XTSNH: Xanthosine hydrolase | H2O + xanthosine -> D-ribose + Xanthine | cytosol | 3.2.2.8 | BBM1114_RS07050 or BBM1114_RS05905 | -
INSH: Inosine hydrolase | H2O + Inosine -> Hypoxanthine + D-ribose | cytosol | 3.2.2.8 | BBM1114_RS07050 or BBM1114_RS05905 | -
NDPK1: Nucleoside-Diphosphate Kinase (ATP:GDP) | ATP + GDP <-> ADP + GTP | cytosol | 2.7.4.6 | - | -
NDPK2: Nucleoside-Diphosphate Kinase (ATP:UDP) | ATP + UDP <-> ADP + UTP | cytosol | 2.7.4.6 | - | -
CTPS1: CTP Synthase (NH3) | ATP + Ammonium + UTP -> ADP + CTP + 2 H+ + phosphate | cytosol | 6.3.4.2 | BBM1114_RS07365 | -
DCTPD2: dCTP deaminase | CTP + H2O + H+ -> Ammonium + UTP | cytosol | 3.5.4.13 | BBM1114_RS02660 | -
RNTR4: ribonucleoside-triphosphate reductase (UTP) | Reduced thioredoxin + UTP -> dUTP + H2O + Oxidized thioredoxin | cytosol | 1.17.4.2 | BBM1114_RS05670 | -
RNTR3: ribonucleoside-triphosphate reductase (CTP) | CTP + Reduced thioredoxin -> dCTP + H2O + Oxidized thioredoxin | cytosol | 1.17.4.2 | BBM1114_RS05670 | -
DCTPD: dCTP deaminase | dCTP + H2O + H+ -> dUTP + Ammonium | cytosol | 3.5.4.13 | BBM1114_RS02660 | -
NTD6: 5-Nucleotidase (dAMP) | dAMP(2-) + H2O -> 2-deoxyadenosine + phosphate | cytosol | 3.1.3.5, 3.1.3.89 | BBM1114_RS06220 | -
NTD7: 5-Nucleotidase (AMP) | AMP + H2O -> Adenosine + phosphate | cytosol | 3.1.3.5 | BBM1114_RS06220 | -
NTD8: 5-Nucleotidase (dGMP) | dGMP + H2O -> Deoxyguanosine + phosphate | cytosol | 3.1.3.5, 3.1.3.89 | BBM1114_RS06220 | -
RNDR1: Ribonucleoside-Diphosphate Reductase (ADP) | ADP + Reduced thioredoxin -> dADP + H2O + Oxidized thioredoxin | cytosol | 1.17.4.1 | BBM1114_RS02520 and BBM1114_RS02525 and BBM1114_RS02515 | -
RNDR2: Ribonucleoside-Diphosphate Reductase (GDP) | GDP + Reduced thioredoxin -> dGDP + H2O + Oxidized thioredoxin | cytosol | 1.17.4.1 | BBM1114_RS02515 and BBM1114_RS02520 and BBM1114_RS02525 | -
RNDR3: Ribonucleoside-Diphosphate Reductase (CDP) | CDP + Reduced thioredoxin -> dCDP + H2O + Oxidized thioredoxin | cytosol | 1.17.4.1 | BBM1114_RS02515 and BBM1114_RS02520 and BBM1114_RS02525 | -
RNDR4: Ribonucleoside-Diphosphate Reductase (UDP) | Reduced thioredoxin + UDP -> dUDP + H2O + Oxidized thioredoxin | cytosol | 1.17.4.1 | BBM1114_RS02525 and BBM1114_RS02520 and BBM1114_RS02515 | -
RNTR1: ribonucleoside-triphosphate reductase (ATP) | ATP + Reduced thioredoxin -> dATP + H2O + Oxidized thioredoxin | cytosol | 1.17.4.2 | BBM1114_RS05670 | -
RNTR2: ribonucleoside-triphosphate reductase (GTP) | GTP + Reduced thioredoxin -> dGTP + H2O + Oxidized thioredoxin | cytosol | 1.17.4.2 | BBM1114_RS05670 | -
NTPTP1: Nucleoside triphosphate tripolyhydrolase | dGTP + H2O -> Deoxyguanosine + triphosphate(5-) | cytosol | 3.1.5.1 | BBM1114_RS03160 | -
ADK2: adenylate kinase (Inorganic triphosphate) | AMP + triphosphate(5-) <-> ADP + Diphosphate | cytosol | 2.7.4.3 | BBM1114_RS04845 | -
TMDS: Thymidylate Synthase | dUMP + 5,10-Methylenetetrahydrofolate -> 7,8-Dihydrofolate + dTMP | cytosol | 2.1.1.45 | BBM1114_RS05135 | -
DTMPK: DTMP Kinase | ATP + dTMP -> ADP + dTDP | cytosol | 2.7.4.12, 2.7.4.13, 2.7.4.9 | BBM1114_RS07525 | -
NDPK4: Nucleoside-Diphosphate Kinase (ATP:dTDP) | ATP + dTDP <-> ADP + dTTP | cytosol | 2.7.4.6 | - | -
URIDK1: uridylate kinase (UMP) | ATP + UMP -> ADP + UDP | cytosol | 2.7.4.22 | - | -

Genes: BBM1114_RS04845, BBM1114_RS00930, BBM1114_RS09580, BBM1114_RS09555, BBM1114_RS02790, BBM1114_RS01055, BBM1114_RS07365, BBM1114_RS02660, BBM1114_RS03625, BBM1114_RS07525, BBM1114_RS00210, BBM1114_RS07010, BBM1114_RS05905, BBM1114_RS07050, BBM1114_RS05505, BBM1114_RS08525, BBM1114_RS06220, BBM1114_RS03160, BBM1114_RS02520, BBM1114_RS02525, BBM1114_RS02515, BBM1114_RS05670, BBM1114_RS05135